Rectum.out.p_ctg.gfa.seq.fa.len.linear.fa.bin.721 (ParkinsonLab/ChickenGIT_modeling), a genome-scale metabolic model of an organism or community that the file does not name: subsystems with one or two reactions (part 1 of 2)

1. ATP phosphohydrolase (protein-secreting), EC 7.1.2.2, 3.6.3.14
   H2O + ATP -> ADP + Phosphate + H+  (cytosol)
   Genes: ((sequence_2_381765_383264 or sequence_2_659171_657423) and sequence_2_384241_385623) or sequence_1_268427_269368 or sequence_2_1325234_1324494 or sequence_2_991516_993009
Subsystem: PWY2B4Q-9

1. ATP phosphohydrolase (protein-secreting), EC 7.1.2.2, 3.6.3.14
   H2O + ATP -> ADP + Phosphate + H+  (cytosol)
   Genes: ((sequence_2_381765_383264 or sequence_2_659171_657423) and sequence_2_384241_385623) or sequence_1_268427_269368 or sequence_2_1325234_1324494 or sequence_2_991516_993009
2. ATP phosphohydrolase (ferric-ion-transporting), EC 3.6.3.30, 7.2.2.e
   H2O [cytosol] + ATP [cytosol] + fe3 [extracellular space] -> ADP [cytosol] + Phosphate [cytosol] + H+ [cytosol] + fe3 [cytosol]
   Genes: sequence_1_268415_269413 or sequence_2_164048_165502 or sequence_2_531958_533274 or sequence_2_933238_934824 or sequence_3_381627_379339
Subsystem: arsenate detoxification III (mycothiol)

1. ATP phosphohydrolase (protein-secreting), EC 7.1.2.2, 3.6.3.14
   H2O + ATP -> ADP + Phosphate + H+  (cytosol)
   Genes: ((sequence_2_381765_383264 or sequence_2_659171_657423) and sequence_2_384241_385623) or sequence_1_268427_269368 or sequence_2_1325234_1324494 or sequence_2_991516_993009
2. xenobiotic-transporting ATPase, EC 7.6.2.2, 3.6.3.44
   H2O [cytosol] + ATP [cytosol] + Puromycin [cytosol] -> ADP [cytosol] + Phosphate [cytosol] + H+ [cytosol] + Puromycin [extracellular space]
   Genes: sequence_2_991516_993009
Subsystem: oleandomycin activation/inactivation

1. ATP phosphohydrolase (protein-secreting), EC 7.1.2.2, 3.6.3.14
   H2O + ATP -> ADP + Phosphate + H+  (cytosol)
   Genes: ((sequence_2_381765_383264 or sequence_2_659171_657423) and sequence_2_384241_385623) or sequence_1_268427_269368 or sequence_2_1325234_1324494 or sequence_2_991516_993009
Subsystem: UTP and CTP dephosphorylation II

1. ATP phosphohydrolase (protein-secreting), EC 7.1.2.2, 3.6.3.14
   H2O + ATP -> ADP + Phosphate + H+  (cytosol)
   Genes: ((sequence_2_381765_383264 or sequence_2_659171_657423) and sequence_2_384241_385623) or sequence_1_268427_269368 or sequence_2_1325234_1324494 or sequence_2_991516_993009
Subsystem: UTP and CTP dephosphorylation I

1. ATP phosphohydrolase (protein-secreting), EC 7.1.2.2, 3.6.3.14
   H2O + ATP -> ADP + Phosphate + H+  (cytosol)
   Genes: ((sequence_2_381765_383264 or sequence_2_659171_657423) and sequence_2_384241_385623) or sequence_1_268427_269368 or sequence_2_1325234_1324494 or sequence_2_991516_993009
Subsystem: poly(ribitol phosphate) wall teichoic acid biosynthesis I (B. subtilis)

1. ATP phosphohydrolase (protein-secreting), EC 7.1.2.2, 3.6.3.14
   H2O + ATP -> ADP + Phosphate + H+  (cytosol)
   Genes: ((sequence_2_381765_383264 or sequence_2_659171_657423) and sequence_2_384241_385623) or sequence_1_268427_269368 or sequence_2_1325234_1324494 or sequence_2_991516_993009
Subsystem: poly(ribitol phosphate) wall teichoic acid biosynthesis II (S. aureus)

1. ATP phosphohydrolase (protein-secreting), EC 7.1.2.2, 3.6.3.14
   H2O + ATP -> ADP + Phosphate + H+  (cytosol)
   Genes: ((sequence_2_381765_383264 or sequence_2_659171_657423) and sequence_2_384241_385623) or sequence_1_268427_269368 or sequence_2_1325234_1324494 or sequence_2_991516_993009
Subsystem: poly(3-O-beta-D-glucopyranosyl-N-acetylgalactosamine 1-phosphate) wall teichoic acid biosynthesis

1. ATP phosphohydrolase (protein-secreting), EC 7.1.2.2, 3.6.3.14
   H2O + ATP -> ADP + Phosphate + H+  (cytosol)
   Genes: ((sequence_2_381765_383264 or sequence_2_659171_657423) and sequence_2_384241_385623) or sequence_1_268427_269368 or sequence_2_1325234_1324494 or sequence_2_991516_993009
2. ATP phosphohydrolase (ferric-ion-transporting), EC 3.6.3.30, 7.2.2.e
   H2O [cytosol] + ATP [cytosol] + fe3 [extracellular space] -> ADP [cytosol] + Phosphate [cytosol] + H+ [cytosol] + fe3 [cytosol]
   Genes: sequence_1_268415_269413 or sequence_2_164048_165502 or sequence_2_531958_533274 or sequence_2_933238_934824 or sequence_3_381627_379339
Subsystem: arsenate detoxification II

1. ATP phosphohydrolase (protein-secreting), EC 7.1.2.2, 3.6.3.14
   H2O + ATP -> ADP + Phosphate + H+  (cytosol)
   Genes: ((sequence_2_381765_383264 or sequence_2_659171_657423) and sequence_2_384241_385623) or sequence_1_268427_269368 or sequence_2_1325234_1324494 or sequence_2_991516_993009
2. ATP phosphohydrolase (ferric-ion-transporting), EC 3.6.3.30, 7.2.2.e
   H2O [cytosol] + ATP [cytosol] + fe3 [extracellular space] -> ADP [cytosol] + Phosphate [cytosol] + H+ [cytosol] + fe3 [cytosol]
   Genes: sequence_1_268415_269413 or sequence_2_164048_165502 or sequence_2_531958_533274 or sequence_2_933238_934824 or sequence_3_381627_379339
Subsystem: roxarsone degradation I

1. ATP phosphohydrolase (protein-secreting), EC 7.1.2.2, 3.6.3.14
   H2O + ATP -> ADP + Phosphate + H+  (cytosol)
   Genes: ((sequence_2_381765_383264 or sequence_2_659171_657423) and sequence_2_384241_385623) or sequence_1_268427_269368 or sequence_2_1325234_1324494 or sequence_2_991516_993009
Subsystem: PWY-8421

1. ATP phosphohydrolase (protein-secreting), EC 7.1.2.2, 3.6.3.14
   H2O + ATP -> ADP + Phosphate + H+  (cytosol)
   Genes: ((sequence_2_381765_383264 or sequence_2_659171_657423) and sequence_2_384241_385623) or sequence_1_268427_269368 or sequence_2_1325234_1324494 or sequence_2_991516_993009
Subsystem: PWY-8422

1. ATP phosphohydrolase (protein-secreting), EC 7.1.2.2, 3.6.3.14
   H2O + ATP -> ADP + Phosphate + H+  (cytosol)
   Genes: ((sequence_2_381765_383264 or sequence_2_659171_657423) and sequence_2_384241_385623) or sequence_1_268427_269368 or sequence_2_1325234_1324494 or sequence_2_991516_993009
Subsystem: PWY-8423

1. ATP phosphohydrolase (protein-secreting), EC 7.1.2.2, 3.6.3.14
   H2O + ATP -> ADP + Phosphate + H+  (cytosol)
   Genes: ((sequence_2_381765_383264 or sequence_2_659171_657423) and sequence_2_384241_385623) or sequence_1_268427_269368 or sequence_2_1325234_1324494 or sequence_2_991516_993009
Subsystem: poly(glycerol phosphate) wall teichoic acid biosynthesis

1. ATP phosphohydrolase (protein-secreting), EC 7.1.2.2, 3.6.3.14
   H2O + ATP -> ADP + Phosphate + H+  (cytosol)
   Genes: ((sequence_2_381765_383264 or sequence_2_659171_657423) and sequence_2_384241_385623) or sequence_1_268427_269368 or sequence_2_1325234_1324494 or sequence_2_991516_993009
2. phosphate-transporting ATPase, EC 3.6.3.27, 3.A.1.7.-, 7.3.2.1
   H2O [cytosol] + ATP [cytosol] + Phosphate [extracellular space] -> ADP [cytosol] + 2 Phosphate [cytosol] + H+ [cytosol]
   Genes: sequence_1_268427_269368 or sequence_2_1325234_1324494 or sequence_2_174289_175263
Subsystem: PI-ABC-TRANS

1. ATP phosphohydrolase (protein-secreting), EC 7.1.2.2, 3.6.3.14
   H2O + ATP -> ADP + Phosphate + H+  (cytosol)
   Genes: ((sequence_2_381765_383264 or sequence_2_659171_657423) and sequence_2_384241_385623) or sequence_1_268427_269368 or sequence_2_1325234_1324494 or sequence_2_991516_993009
2. Na+ F1FO ATP synthase, EC 7.2.2.1, 3.6.3.15
   ADP [cytosol] + Phosphate [cytosol] + H+ [cytosol] + 4 Na+ [extracellular space] -> H2O [cytosol] + ATP [cytosol] + 4 Na+ [cytosol]
   Genes: sequence_2_381765_383264 and sequence_2_384241_385623
Subsystem: NA-F0F1ATPSYN

1. ATP:AMP phosphotransferase, EC 2.7.4.3
   ATP + H+ + AMP <-> 2 ADP  (cytosol)
   Genes: sequence_2_106660_107283
2. ATP:dAMP phosphotransferase, EC 2.7.4.3
   ATP + H+ + dAMP <-> ADP + dADP  (cytosol)
   Genes: sequence_2_106660_107283
Subsystem: adenosine ribonucleotides de novo biosynthesis

1. Carbon-dioxide:ammonia ligase (ADP-forming,carbamate-phosphorylating), EC 6.3.4.16, 2.7.2.5
   H2O + 2 ATP + CO2 + NH3 -> 2 ADP + Phosphate + 3 H+ + Carbamoylphosphate  (cytosol)
   Genes: sequence_1_419709_416569
Subsystem: urea cycle

1. Carbon-dioxide:ammonia ligase (ADP-forming,carbamate-phosphorylating), EC 6.3.4.16, 2.7.2.5
   H2O + 2 ATP + CO2 + NH3 -> 2 ADP + Phosphate + 3 H+ + Carbamoylphosphate  (cytosol)
   Genes: sequence_1_419709_416569
Subsystem: guadinomine B biosynthesis

1. ATP:L-methionine S-adenosyltransferase, EC 2.5.1.6, 2.4.2.13
   H2O + ATP + L-Methionine -> Phosphate + H+ + PPi + S-Adenosyl-L-methionine  (cytosol)
   Genes: sequence_2_596961_595795
2. ATP:L-selenomethione S-adenosyltransferase, EC 2.5.1.6, 2.4.2.13
   H2O + ATP + Selenomethionine -> Phosphate + H+ + PPi + Se-Adenosylselenomethionine  (cytosol)
   Genes: sequence_2_596961_595795
Subsystem: L-methionine degradation I (to L-homocysteine)

1. ATP:L-methionine S-adenosyltransferase, EC 2.5.1.6, 2.4.2.13
   H2O + ATP + L-Methionine -> Phosphate + H+ + PPi + S-Adenosyl-L-methionine  (cytosol)
   Genes: sequence_2_596961_595795
2. ATP:L-selenomethione S-adenosyltransferase, EC 2.5.1.6, 2.4.2.13
   H2O + ATP + Selenomethionine -> Phosphate + H+ + PPi + Se-Adenosylselenomethionine  (cytosol)
   Genes: sequence_2_596961_595795
Subsystem: S-adenosyl-L-methionine cycle II

1. ATP:L-methionine S-adenosyltransferase, EC 2.5.1.6, 2.4.2.13
   H2O + ATP + L-Methionine -> Phosphate + H+ + PPi + S-Adenosyl-L-methionine  (cytosol)
   Genes: sequence_2_596961_595795
2. ATP:L-selenomethione S-adenosyltransferase, EC 2.5.1.6, 2.4.2.13
   H2O + ATP + Selenomethionine -> Phosphate + H+ + PPi + Se-Adenosylselenomethionine  (cytosol)
   Genes: sequence_2_596961_595795
Subsystem: S-adenosyl-L-methionine salvage I

1. ATP:L-methionine S-adenosyltransferase, EC 2.5.1.6, 2.4.2.13
   H2O + ATP + L-Methionine -> Phosphate + H+ + PPi + S-Adenosyl-L-methionine  (cytosol)
   Genes: sequence_2_596961_595795
2. ATP:L-selenomethione S-adenosyltransferase, EC 2.5.1.6, 2.4.2.13
   H2O + ATP + Selenomethionine -> Phosphate + H+ + PPi + Se-Adenosylselenomethionine  (cytosol)
   Genes: sequence_2_596961_595795
Subsystem: S-adenosyl-L-methionine biosynthesis

1. ATP:L-methionine S-adenosyltransferase, EC 2.5.1.6, 2.4.2.13
   H2O + ATP + L-Methionine -> Phosphate + H+ + PPi + S-Adenosyl-L-methionine  (cytosol)
   Genes: sequence_2_596961_595795
2. ATP:L-selenomethione S-adenosyltransferase, EC 2.5.1.6, 2.4.2.13
   H2O + ATP + Selenomethionine -> Phosphate + H+ + PPi + Se-Adenosylselenomethionine  (cytosol)
   Genes: sequence_2_596961_595795
Subsystem: PWY-6151-GS

1. AMP:diphosphate phospho-D-ribosyltransferase, EC 2.4.2.8
   PRPP + Adenine -> H+ + AMP + PPi  (cytosol)
   Genes: sequence_1_144624_144088
2. GMP:diphosphate 5-phospho-alpha-D-ribosyltransferase, EC 2.4.2.22
   PRPP + Guanine -> H+ + PPi + GMP  (cytosol)
   Genes: sequence_1_144624_144088 or sequence_2_808589_809161
Subsystem: (aminomethyl)phosphonate degradation

1. AMP:diphosphate phospho-D-ribosyltransferase, EC 2.4.2.8
   PRPP + Adenine -> H+ + AMP + PPi  (cytosol)
   Genes: sequence_1_144624_144088
2. GMP:diphosphate 5-phospho-alpha-D-ribosyltransferase, EC 2.4.2.22
   PRPP + Guanine -> H+ + PPi + GMP  (cytosol)
   Genes: sequence_1_144624_144088 or sequence_2_808589_809161
Subsystem: glyphosate degradation III

1. Acetyl-CoA:formate C-acetyltransferase, EC 2.3.1.54
   Pyruvate + CoA -> Acetyl-CoA + Formate  (cytosol)
   Genes: sequence_3_209668_211890
2. propanoyl-CoA:formate C-propanoyltransferase, EC 2.3.1.54
   CoA + 2-Oxobutyrate -> Formate + Propionyl-CoA  (cytosol)
   Genes: sequence_3_209668_211890
Subsystem: pyruvate fermentation to ethanol I

1. L-Glutamate:NAD+ oxidoreductase (deaminating), EC 1.4.1.3
   H2O + L-Glutamate + NAD <-> H+ + NH3 + NADH + 2-Oxoglutarate  (cytosol)
   Genes: sequence_2_818660_819976
Subsystem: L-alanine degradation II (to D-lactate)

1. L-Glutamate:NAD+ oxidoreductase (deaminating), EC 1.4.1.3
   H2O + L-Glutamate + NAD <-> H+ + NH3 + NADH + 2-Oxoglutarate  (cytosol)
   Genes: sequence_2_818660_819976
Subsystem: L-glutamate degradation I

1. L-Glutamate:NAD+ oxidoreductase (deaminating), EC 1.4.1.3
   H2O + L-Glutamate + NAD <-> H+ + NH3 + NADH + 2-Oxoglutarate  (cytosol)
   Genes: sequence_2_818660_819976
2. L-Glutamate:NADP+ oxidoreductase (deaminating), EC 1.4.1.3
   H2O + L-Glutamate + NADP <-> H+ + NH3 + 2-Oxoglutarate + NADPH  (cytosol)
   Genes: sequence_2_554524_555894
Subsystem: L-glutamate biosynthesis II

1. L-Glutamate:NAD+ oxidoreductase (deaminating), EC 1.4.1.3
   H2O + L-Glutamate + NAD <-> H+ + NH3 + NADH + 2-Oxoglutarate  (cytosol)
   Genes: sequence_2_818660_819976
Subsystem: L-glutamate degradation V (via hydroxyglutarate)

1. L-Glutamate:NAD+ oxidoreductase (deaminating), EC 1.4.1.3
   H2O + L-Glutamate + NAD <-> H+ + NH3 + NADH + 2-Oxoglutarate  (cytosol)
   Genes: sequence_2_818660_819976
Subsystem: 4-aminobutanoate degradation V

1. L-Glutamate:NAD+ oxidoreductase (deaminating), EC 1.4.1.3
   H2O + L-Glutamate + NAD <-> H+ + NH3 + NADH + 2-Oxoglutarate  (cytosol)
   Genes: sequence_2_818660_819976
2. L-Glutamate:NADP+ oxidoreductase (deaminating), EC 1.4.1.3
   H2O + L-Glutamate + NADP <-> H+ + NH3 + 2-Oxoglutarate + NADPH  (cytosol)
   Genes: sequence_2_554524_555894
Subsystem: L-glutamate degradation X

1. L-Glutamate:NAD+ oxidoreductase (deaminating), EC 1.4.1.3
   H2O + L-Glutamate + NAD <-> H+ + NH3 + NADH + 2-Oxoglutarate  (cytosol)
   Genes: sequence_2_818660_819976
Subsystem: methylaspartate cycle

1. L-Glutamate:NAD+ oxidoreductase (deaminating), EC 1.4.1.3
   H2O + L-Glutamate + NAD <-> H+ + NH3 + NADH + 2-Oxoglutarate  (cytosol)
   Genes: sequence_2_818660_819976
Subsystem: ethene biosynthesis IV (engineered)

1. L-Glutamate:NAD+ oxidoreductase (deaminating), EC 1.4.1.3
   H2O + L-Glutamate + NAD <-> H+ + NH3 + NADH + 2-Oxoglutarate  (cytosol)
   Genes: sequence_2_818660_819976
Subsystem: L-glutamate degradation XI (reductive Stickland reaction)

1. L-Glutamate:NADP+ oxidoreductase (deaminating), EC 1.4.1.3
   H2O + L-Glutamate + NADP <-> H+ + NH3 + 2-Oxoglutarate + NADPH  (cytosol)
   Genes: sequence_2_554524_555894
Subsystem: L-glutamate biosynthesis III

1. L-Glutamine amidohydrolase, EC 3.5.1.38, 3.5.1.2
   H2O + L-Glutamine -> NH3 + L-Glutamate  (cytosol)
2. D-Glutamine amidohydrolase, EC 3.5.1.38, 3.5.1.2
   H2O + D-Glutamine -> NH3 + D-Glutamate  (cytosol)
Subsystem: L-glutamine degradation I

1. L-Glutamine amidohydrolase, EC 3.5.1.38, 3.5.1.2
   H2O + L-Glutamine -> NH3 + L-Glutamate  (cytosol)
2. D-Glutamine amidohydrolase, EC 3.5.1.38, 3.5.1.2
   H2O + D-Glutamine -> NH3 + D-Glutamate  (cytosol)
Subsystem: L-glutamate biosynthesis I

1. 2,5-dioxopentanoate:NADP+ 5-oxidoreductase, EC 1.2.1.3, 1.1.1.70
   H2O + NADP + 2,5-Dioxopentanoate <-> 2 H+ + 2-Oxoglutarate + NADPH  (cytosol)
   Genes: sequence_2_1230159_1231436
Subsystem: trans-4-hydroxy-L-proline degradation II

1. 2,5-dioxopentanoate:NADP+ 5-oxidoreductase, EC 1.2.1.3, 1.1.1.70
   H2O + NADP + 2,5-Dioxopentanoate <-> 2 H+ + 2-Oxoglutarate + NADPH  (cytosol)
   Genes: sequence_2_1230159_1231436
Subsystem: L-arabinose degradation III

1. 2,5-dioxopentanoate:NADP+ 5-oxidoreductase, EC 1.2.1.3, 1.1.1.70
   H2O + NADP + 2,5-Dioxopentanoate <-> 2 H+ + 2-Oxoglutarate + NADPH  (cytosol)
   Genes: sequence_2_1230159_1231436
Subsystem: D-galacturonate degradation II

1. 2,5-dioxopentanoate:NADP+ 5-oxidoreductase, EC 1.2.1.3, 1.1.1.70
   H2O + NADP + 2,5-Dioxopentanoate <-> 2 H+ + 2-Oxoglutarate + NADPH  (cytosol)
   Genes: sequence_2_1230159_1231436
Subsystem: D-galactarate degradation II

1. 2,5-dioxopentanoate:NADP+ 5-oxidoreductase, EC 1.2.1.3, 1.1.1.70
   H2O + NADP + 2,5-Dioxopentanoate <-> 2 H+ + 2-Oxoglutarate + NADPH  (cytosol)
   Genes: sequence_2_1230159_1231436
Subsystem: D-glucarate degradation II

1. 2,5-dioxopentanoate:NADP+ 5-oxidoreductase, EC 1.2.1.3, 1.1.1.70
   H2O + NADP + 2,5-Dioxopentanoate <-> 2 H+ + 2-Oxoglutarate + NADPH  (cytosol)
   Genes: sequence_2_1230159_1231436
Subsystem: D-glucuronate degradation II

1. 2,5-dioxopentanoate:NADP+ 5-oxidoreductase, EC 1.2.1.3, 1.1.1.70
   H2O + NADP + 2,5-Dioxopentanoate <-> 2 H+ + 2-Oxoglutarate + NADPH  (cytosol)
   Genes: sequence_2_1230159_1231436
Subsystem: L-lyxonate degradation

1. 2,5-dioxopentanoate:NADP+ 5-oxidoreductase, EC 1.2.1.3, 1.1.1.70
   H2O + NADP + 2,5-Dioxopentanoate <-> 2 H+ + 2-Oxoglutarate + NADPH  (cytosol)
   Genes: sequence_2_1230159_1231436
Subsystem: D-xylose degradation V

1. oxalate:oxygen oxidoreductase, EC 1.2.3.4
   2 H+ + O2 + Oxalate -> 2 CO2 + H2O2  (cytosol)
   Genes: sequence_2_384241_385623
Subsystem: oxalate degradation IV

1. UTP:alpha-D-glucose-1-phosphate uridylyltransferase, EC 2.7.7.64, 2.7.7.9
   UTP + Glucose-1-phosphate <-> PPi + UDP-glucose  (cytosol)
   Genes: sequence_2_1264017_1264841
Subsystem: type I lipoteichoic acid biosynthesis (S. aureus)

1. ATP:acetate phosphotransferase, EC 2.7.2.1
   ATP + Acetate <-> ADP + Acetylphosphate  (cytosol)
   Genes: sequence_2_1145193_1146368
Subsystem: acetylene degradation

1. ATP:acetate phosphotransferase, EC 2.7.2.1
   ATP + Acetate <-> ADP + Acetylphosphate  (cytosol)
   Genes: sequence_2_1145193_1146368
Subsystem: L-lysine fermentation to acetate and butanoate

1. ATP:acetate phosphotransferase, EC 2.7.2.1
   ATP + Acetate <-> ADP + Acetylphosphate  (cytosol)
   Genes: sequence_2_1145193_1146368
2. 5,10-Methenyltetrahydrofolate 5-hydrolase(decyclizing), EC 3.5.4.9
   H2O + 5-10-Methenyltetrahydrofolate <-> H+ + 10-Formyltetrahydrofolate  (cytosol)
   Genes: sequence_2_1349144_1348314
Subsystem: purine nucleobases degradation I (anaerobic)

1. ATP:acetate phosphotransferase, EC 2.7.2.1
   ATP + Acetate <-> ADP + Acetylphosphate  (cytosol)
   Genes: sequence_2_1145193_1146368
Subsystem: gallate degradation III (anaerobic)

1. ATP:acetate phosphotransferase, EC 2.7.2.1
   ATP + Acetate <-> ADP + Acetylphosphate  (cytosol)
   Genes: sequence_2_1145193_1146368
Subsystem: acetate and ATP formation from acetyl-CoA I

1. ATP:acetate phosphotransferase, EC 2.7.2.1
   ATP + Acetate <-> ADP + Acetylphosphate  (cytosol)
   Genes: sequence_2_1145193_1146368
Subsystem: ethanolamine utilization

1. ATP:acetate phosphotransferase, EC 2.7.2.1
   ATP + Acetate <-> ADP + Acetylphosphate  (cytosol)
   Genes: sequence_2_1145193_1146368
Subsystem: pyruvate fermentation to acetate II

1. ATP:acetate phosphotransferase, EC 2.7.2.1
   ATP + Acetate <-> ADP + Acetylphosphate  (cytosol)
   Genes: sequence_2_1145193_1146368
Subsystem: glycine degradation (Stickland reaction)

1. ATP:acetate phosphotransferase, EC 2.7.2.1
   ATP + Acetate <-> ADP + Acetylphosphate  (cytosol)
   Genes: sequence_2_1145193_1146368
2. pyruvate ferredoxin oxidoreductase, EC 1.2.7.1
   H+ + CO2 + Acetyl-CoA + 2 Reducedferredoxin <-> Pyruvate + CoA + 2 Oxidizedferredoxin  (cytosol)
   Genes: sequence_3_193408_196938
Subsystem: lactate fermentation to acetate, CO2 and hydrogen (Desulfovibrionales)

1. pyruvate ferredoxin oxidoreductase, EC 1.2.7.1
   H+ + CO2 + Acetyl-CoA + 2 Reducedferredoxin <-> Pyruvate + CoA + 2 Oxidizedferredoxin  (cytosol)
   Genes: sequence_3_193408_196938
2. Pyruvate:carbon-dioxide ligase (ADP-forming), EC 6.4.1.1
   ATP + Pyruvate + H2CO3 -> ADP + Phosphate + H+ + Oxaloacetate  (cytosol)
   Genes: sequence_2_143614_147036
Subsystem: reductive TCA cycle I

1. pyruvate ferredoxin oxidoreductase, EC 1.2.7.1
   H+ + CO2 + Acetyl-CoA + 2 Reducedferredoxin <-> Pyruvate + CoA + 2 Oxidizedferredoxin  (cytosol)
   Genes: sequence_3_193408_196938
2. Pyruvate:carbon-dioxide ligase (ADP-forming), EC 6.4.1.1
   ATP + Pyruvate + H2CO3 -> ADP + Phosphate + H+ + Oxaloacetate  (cytosol)
   Genes: sequence_2_143614_147036
Subsystem: incomplete reductive TCA cycle

1. Pyruvate:carbon-dioxide ligase (ADP-forming), EC 6.4.1.1
   ATP + Pyruvate + H2CO3 -> ADP + Phosphate + H+ + Oxaloacetate  (cytosol)
   Genes: sequence_2_143614_147036
Subsystem: PWY-8086-GS

1. L-Alanine:glyoxylate aminotransferase, EC 2.6.1.44
   L-Alanine + Glyoxalate -> Pyruvate + Glycine  (cytosol)
   Genes: sequence_1_413791_414966
Subsystem: glycine biosynthesis III

1. alanine racemase, EC 5.1.1.10, 5.1.1.1
   L-Alanine <-> D-Alanine  (cytosol)
   Genes: sequence_1_134183_133509
Subsystem: L-alanine degradation I

1. alanine racemase, EC 5.1.1.10, 5.1.1.1
   L-Alanine <-> D-Alanine  (cytosol)
   Genes: sequence_1_134183_133509
Subsystem: ansatrienin biosynthesis

1. alanine racemase, EC 5.1.1.10, 5.1.1.1
   L-Alanine <-> D-Alanine  (cytosol)
   Genes: sequence_1_134183_133509
Subsystem: PWY-8072

1. UDP-N-acetyl-D-glucosamine 4-epimerase, EC 5.1.3.2
   UDP-N-acetylglucosamine <-> UDP-N-acetyl-D-galactosamine  (cytosol)
   Genes: sequence_2_394834_395820
Subsystem: UDP-N-acetyl-D-galactosamine biosynthesis I

1. UDP-N-acetyl-D-glucosamine 4-epimerase, EC 5.1.3.2
   UDP-N-acetylglucosamine <-> UDP-N-acetyl-D-galactosamine  (cytosol)
   Genes: sequence_2_394834_395820
Subsystem: teichuronic acid biosynthesis (B. subtilis 168)

1. lysine racemase, EC 5.1.1.10, 5.1.1.5
   L-Lysine <-> D-Lysine  (cytosol)
   Genes: sequence_1_134183_133509
2. L-2-Aminoadipate:2-oxoglutarate aminotransferase, EC 2.6.1.39
   2-Oxoglutarate + L-2-Aminoadipate <-> L-Glutamate + 2-Oxoadipate  (cytosol)
   Genes: sequence_1_413791_414966
Subsystem: L-lysine degradation V

1. ATP:L-aspartate 4-phosphotransferase, EC 2.7.2.4
   ATP + L-Aspartate <-> ADP + 4-Phospho-L-aspartate  (cytosol)
   Genes: sequence_1_355463_354267
2. L-Aspartate-4-semialdehyde:NADP+ oxidoreductase (phosphorylating), EC 1.2.1.11
   Phosphate + NADP + L-Aspartate4-semialdehyde <-> H+ + NADPH + 4-Phospho-L-aspartate  (cytosol)
   Genes: sequence_2_1105401_1104388
Subsystem: L-lysine biosynthesis I

1. ATP:L-aspartate 4-phosphotransferase, EC 2.7.2.4
   ATP + L-Aspartate <-> ADP + 4-Phospho-L-aspartate  (cytosol)
   Genes: sequence_1_355463_354267
2. L-Aspartate-4-semialdehyde:NADP+ oxidoreductase (phosphorylating), EC 1.2.1.11
   Phosphate + NADP + L-Aspartate4-semialdehyde <-> H+ + NADPH + 4-Phospho-L-aspartate  (cytosol)
   Genes: sequence_2_1105401_1104388
Subsystem: ectoine biosynthesis

1. ATP:L-aspartate 4-phosphotransferase, EC 2.7.2.4
   ATP + L-Aspartate <-> ADP + 4-Phospho-L-aspartate  (cytosol)
   Genes: sequence_1_355463_354267
2. L-Aspartate-4-semialdehyde:NADP+ oxidoreductase (phosphorylating), EC 1.2.1.11
   Phosphate + NADP + L-Aspartate4-semialdehyde <-> H+ + NADPH + 4-Phospho-L-aspartate  (cytosol)
   Genes: sequence_2_1105401_1104388
Subsystem: L-lysine biosynthesis II

1. ATP:L-aspartate 4-phosphotransferase, EC 2.7.2.4
   ATP + L-Aspartate <-> ADP + 4-Phospho-L-aspartate  (cytosol)
   Genes: sequence_1_355463_354267
2. L-Aspartate-4-semialdehyde:NADP+ oxidoreductase (phosphorylating), EC 1.2.1.11
   Phosphate + NADP + L-Aspartate4-semialdehyde <-> H+ + NADPH + 4-Phospho-L-aspartate  (cytosol)
   Genes: sequence_2_1105401_1104388
Subsystem: L-lysine biosynthesis III

1. ATP:L-aspartate 4-phosphotransferase, EC 2.7.2.4
   ATP + L-Aspartate <-> ADP + 4-Phospho-L-aspartate  (cytosol)
   Genes: sequence_1_355463_354267
2. L-Aspartate-4-semialdehyde:NADP+ oxidoreductase (phosphorylating), EC 1.2.1.11
   Phosphate + NADP + L-Aspartate4-semialdehyde <-> H+ + NADPH + 4-Phospho-L-aspartate  (cytosol)
   Genes: sequence_2_1105401_1104388
Subsystem: spermidine biosynthesis II

1. ATP:L-aspartate 4-phosphotransferase, EC 2.7.2.4
   ATP + L-Aspartate <-> ADP + 4-Phospho-L-aspartate  (cytosol)
   Genes: sequence_1_355463_354267
2. L-Aspartate-4-semialdehyde:NADP+ oxidoreductase (phosphorylating), EC 1.2.1.11
   Phosphate + NADP + L-Aspartate4-semialdehyde <-> H+ + NADPH + 4-Phospho-L-aspartate  (cytosol)
   Genes: sequence_2_1105401_1104388
Subsystem: norspermidine biosynthesis

1. ATP:L-aspartate 4-phosphotransferase, EC 2.7.2.4
   ATP + L-Aspartate <-> ADP + 4-Phospho-L-aspartate  (cytosol)
   Genes: sequence_1_355463_354267
2. L-Aspartate-4-semialdehyde:NADP+ oxidoreductase (phosphorylating), EC 1.2.1.11
   Phosphate + NADP + L-Aspartate4-semialdehyde <-> H+ + NADPH + 4-Phospho-L-aspartate  (cytosol)
   Genes: sequence_2_1105401_1104388
Subsystem: grixazone biosynthesis

1. ATP:L-aspartate 4-phosphotransferase, EC 2.7.2.4
   ATP + L-Aspartate <-> ADP + 4-Phospho-L-aspartate  (cytosol)
   Genes: sequence_1_355463_354267
2. L-Aspartate-4-semialdehyde:NADP+ oxidoreductase (phosphorylating), EC 1.2.1.11
   Phosphate + NADP + L-Aspartate4-semialdehyde <-> H+ + NADPH + 4-Phospho-L-aspartate  (cytosol)
   Genes: sequence_2_1105401_1104388
Subsystem: L-methionine biosynthesis IV

1. ATP:L-aspartate 4-phosphotransferase, EC 2.7.2.4
   ATP + L-Aspartate <-> ADP + 4-Phospho-L-aspartate  (cytosol)
   Genes: sequence_1_355463_354267
2. L-Aspartate-4-semialdehyde:NADP+ oxidoreductase (phosphorylating), EC 1.2.1.11
   Phosphate + NADP + L-Aspartate4-semialdehyde <-> H+ + NADPH + 4-Phospho-L-aspartate  (cytosol)
   Genes: sequence_2_1105401_1104388
Subsystem: dipicolinate biosynthesis

1. ATP:L-aspartate 4-phosphotransferase, EC 2.7.2.4
   ATP + L-Aspartate <-> ADP + 4-Phospho-L-aspartate  (cytosol)
   Genes: sequence_1_355463_354267
2. L-Aspartate-4-semialdehyde:NADP+ oxidoreductase (phosphorylating), EC 1.2.1.11
   Phosphate + NADP + L-Aspartate4-semialdehyde <-> H+ + NADPH + 4-Phospho-L-aspartate  (cytosol)
   Genes: sequence_2_1105401_1104388
Subsystem: platensimycin biosynthesis

1. ATP:L-aspartate 4-phosphotransferase, EC 2.7.2.4
   ATP + L-Aspartate <-> ADP + 4-Phospho-L-aspartate  (cytosol)
   Genes: sequence_1_355463_354267
2. L-Aspartate-4-semialdehyde:NADP+ oxidoreductase (phosphorylating), EC 1.2.1.11
   Phosphate + NADP + L-Aspartate4-semialdehyde <-> H+ + NADPH + 4-Phospho-L-aspartate  (cytosol)
   Genes: sequence_2_1105401_1104388
Subsystem: cremeomycin biosynthesis

1. ATP:L-aspartate 4-phosphotransferase, EC 2.7.2.4
   ATP + L-Aspartate <-> ADP + 4-Phospho-L-aspartate  (cytosol)
   Genes: sequence_1_355463_354267
2. L-Aspartate-4-semialdehyde:NADP+ oxidoreductase (phosphorylating), EC 1.2.1.11
   Phosphate + NADP + L-Aspartate4-semialdehyde <-> H+ + NADPH + 4-Phospho-L-aspartate  (cytosol)
   Genes: sequence_2_1105401_1104388
Subsystem: PWY-6559-2

1. hydrogen-carbonate:L-glutamine amido-ligase (ADP-forming, carbamate-phosphorylating), EC 6.3.5.5, 2.7.2.9
   H2O + 2 ATP + L-Glutamine + H2CO3 -> 2 ADP + Phosphate + 2 H+ + Carbamoylphosphate + L-Glutamate  (cytosol)
   Genes: sequence_1_419709_416569 and sequence_1_420785_419721
2. rxn07456, EC 6.3.5.5, 2.7.2.9
   2 ATP + NH3 + H2CO3 -> 2 ADP + Phosphate + 2 H+ + Carbamoylphosphate  (cytosol)
   Genes: sequence_1_419709_416569 and sequence_1_420785_419721
Subsystem: L-arginine biosynthesis II (acetyl cycle)

1. hydrogen-carbonate:L-glutamine amido-ligase (ADP-forming, carbamate-phosphorylating), EC 6.3.5.5, 2.7.2.9
   H2O + 2 ATP + L-Glutamine + H2CO3 -> 2 ADP + Phosphate + 2 H+ + Carbamoylphosphate + L-Glutamate  (cytosol)
   Genes: sequence_1_419709_416569 and sequence_1_420785_419721
2. rxn07456, EC 6.3.5.5, 2.7.2.9
   2 ATP + NH3 + H2CO3 -> 2 ADP + Phosphate + 2 H+ + Carbamoylphosphate  (cytosol)
   Genes: sequence_1_419709_416569 and sequence_1_420785_419721
Subsystem: L-arginine biosynthesis III (via N-acetyl-L-citrulline)

1. hydrogen-carbonate:L-glutamine amido-ligase (ADP-forming, carbamate-phosphorylating), EC 6.3.5.5, 2.7.2.9
   H2O + 2 ATP + L-Glutamine + H2CO3 -> 2 ADP + Phosphate + 2 H+ + Carbamoylphosphate + L-Glutamate  (cytosol)
   Genes: sequence_1_419709_416569 and sequence_1_420785_419721
2. rxn07456, EC 6.3.5.5, 2.7.2.9
   2 ATP + NH3 + H2CO3 -> 2 ADP + Phosphate + 2 H+ + Carbamoylphosphate  (cytosol)
   Genes: sequence_1_419709_416569 and sequence_1_420785_419721
Subsystem: L-arginine biosynthesis IV (archaebacteria)

1. hydrogen-carbonate:L-glutamine amido-ligase (ADP-forming, carbamate-phosphorylating), EC 6.3.5.5, 2.7.2.9
   H2O + 2 ATP + L-Glutamine + H2CO3 -> 2 ADP + Phosphate + 2 H+ + Carbamoylphosphate + L-Glutamate  (cytosol)
   Genes: sequence_1_419709_416569 and sequence_1_420785_419721
2. rxn07456, EC 6.3.5.5, 2.7.2.9
   2 ATP + NH3 + H2CO3 -> 2 ADP + Phosphate + 2 H+ + Carbamoylphosphate  (cytosol)
   Genes: sequence_1_419709_416569 and sequence_1_420785_419721
Subsystem: ARGSYN-SUCC-PWY

1. serine racemase, EC 5.1.1.10, 5.1.1.18
   L-Serine <-> D-Serine  (cytosol)
   Genes: sequence_1_134183_133509
2. D-Ala-D-Ala dipeptidase, EC 3.4.13.22
   H2O + Ala-Ala -> 2 D-Alanine  (cytosol)
Subsystem: vancomycin resistance II

1. serine racemase, EC 5.1.1.10, 5.1.1.18
   L-Serine <-> D-Serine  (cytosol)
   Genes: sequence_1_134183_133509
Subsystem: PWY-8140

1. ornithine racemase, EC 5.1.1.10, 5.1.1.12
   Ornithine <-> D-Ornithine  (cytosol)
   Genes: sequence_1_134183_133509
Subsystem: L-ornithine degradation II (Stickland reaction)

1. ornithine racemase, EC 5.1.1.10, 5.1.1.12
   Ornithine <-> D-Ornithine  (cytosol)
   Genes: sequence_1_134183_133509
Subsystem: staphyloferrin A biosynthesis

1. L-tryptophan indole-lyase (deaminating; pyruvate-forming), EC 4.1.99.1
   H2O + L-Tryptophan -> NH3 + Pyruvate + indol  (cytosol)
   Genes: sequence_2_169730_168363
Subsystem: L-tryptophan degradation II (via pyruvate)

1. L-Tryptophan:2-oxoglutarate aminotransferase, EC 2.6.1.1, 2.6.1.57, 2.6.1.27
   2-Oxoglutarate + L-Tryptophan <-> L-Glutamate + Indolepyruvate  (cytosol)
   Genes: sequence_2_1143315_1142176
2. 5-Hydroxy-L-tryptophan:2-oxoglutarate aminotransferase, EC 2.6.1.1, 2.6.1.57, 2.6.1.27
   2-Oxoglutarate + 5-Hydroxy-L-tryptophan <-> L-Glutamate + 5-Hydroxyindolepyruvate  (cytosol)
   Genes: sequence_2_1143315_1142176
Subsystem: L-tyrosine degradation II

1. L-Tryptophan:2-oxoglutarate aminotransferase, EC 2.6.1.1, 2.6.1.57, 2.6.1.27
   2-Oxoglutarate + L-Tryptophan <-> L-Glutamate + Indolepyruvate  (cytosol)
   Genes: sequence_2_1143315_1142176
2. 5-Hydroxy-L-tryptophan:2-oxoglutarate aminotransferase, EC 2.6.1.1, 2.6.1.57, 2.6.1.27
   2-Oxoglutarate + 5-Hydroxy-L-tryptophan <-> L-Glutamate + 5-Hydroxyindolepyruvate  (cytosol)
   Genes: sequence_2_1143315_1142176
Subsystem: 4-hydroxyphenylpyruvate biosynthesis

1. L-Tryptophan:2-oxoglutarate aminotransferase, EC 2.6.1.1, 2.6.1.57, 2.6.1.27
   2-Oxoglutarate + L-Tryptophan <-> L-Glutamate + Indolepyruvate  (cytosol)
   Genes: sequence_2_1143315_1142176
2. 5-Hydroxy-L-tryptophan:2-oxoglutarate aminotransferase, EC 2.6.1.1, 2.6.1.57, 2.6.1.27
   2-Oxoglutarate + 5-Hydroxy-L-tryptophan <-> L-Glutamate + 5-Hydroxyindolepyruvate  (cytosol)
   Genes: sequence_2_1143315_1142176
Subsystem: L-tyrosine degradation IV (to 4-methylphenol)

1. L-Tryptophan:2-oxoglutarate aminotransferase, EC 2.6.1.1, 2.6.1.57, 2.6.1.27
   2-Oxoglutarate + L-Tryptophan <-> L-Glutamate + Indolepyruvate  (cytosol)
   Genes: sequence_2_1143315_1142176
2. 5-Hydroxy-L-tryptophan:2-oxoglutarate aminotransferase, EC 2.6.1.1, 2.6.1.57, 2.6.1.27
   2-Oxoglutarate + 5-Hydroxy-L-tryptophan <-> L-Glutamate + 5-Hydroxyindolepyruvate  (cytosol)
   Genes: sequence_2_1143315_1142176
Subsystem: L-tyrosine degradation V (Stickland reaction)

1. L-Tryptophan:2-oxoglutarate aminotransferase, EC 2.6.1.1, 2.6.1.57, 2.6.1.27
   2-Oxoglutarate + L-Tryptophan <-> L-Glutamate + Indolepyruvate  (cytosol)
   Genes: sequence_2_1143315_1142176
2. 5-Hydroxy-L-tryptophan:2-oxoglutarate aminotransferase, EC 2.6.1.1, 2.6.1.57, 2.6.1.27
   2-Oxoglutarate + 5-Hydroxy-L-tryptophan <-> L-Glutamate + 5-Hydroxyindolepyruvate  (cytosol)
   Genes: sequence_2_1143315_1142176
Subsystem: indole-3-acetate biosynthesis VI (bacteria)

1. L-Tryptophan:2-oxoglutarate aminotransferase, EC 2.6.1.1, 2.6.1.57, 2.6.1.27
   2-Oxoglutarate + L-Tryptophan <-> L-Glutamate + Indolepyruvate  (cytosol)
   Genes: sequence_2_1143315_1142176
2. 5-Hydroxy-L-tryptophan:2-oxoglutarate aminotransferase, EC 2.6.1.1, 2.6.1.57, 2.6.1.27
   2-Oxoglutarate + 5-Hydroxy-L-tryptophan <-> L-Glutamate + 5-Hydroxyindolepyruvate  (cytosol)
   Genes: sequence_2_1143315_1142176
Subsystem: L-tryptophan degradation IV (via indole-3-lactate)

1. L-Tryptophan:2-oxoglutarate aminotransferase, EC 2.6.1.1, 2.6.1.57, 2.6.1.27
   2-Oxoglutarate + L-Tryptophan <-> L-Glutamate + Indolepyruvate  (cytosol)
   Genes: sequence_2_1143315_1142176
2. 5-Hydroxy-L-tryptophan:2-oxoglutarate aminotransferase, EC 2.6.1.1, 2.6.1.57, 2.6.1.27
   2-Oxoglutarate + 5-Hydroxy-L-tryptophan <-> L-Glutamate + 5-Hydroxyindolepyruvate  (cytosol)
   Genes: sequence_2_1143315_1142176
Subsystem: L-tyrosine degradation I

1. L-Tryptophan:2-oxoglutarate aminotransferase, EC 2.6.1.1, 2.6.1.57, 2.6.1.27
   2-Oxoglutarate + L-Tryptophan <-> L-Glutamate + Indolepyruvate  (cytosol)
   Genes: sequence_2_1143315_1142176
2. 5-Hydroxy-L-tryptophan:2-oxoglutarate aminotransferase, EC 2.6.1.1, 2.6.1.57, 2.6.1.27
   2-Oxoglutarate + 5-Hydroxy-L-tryptophan <-> L-Glutamate + 5-Hydroxyindolepyruvate  (cytosol)
   Genes: sequence_2_1143315_1142176
Subsystem: L-tyrosine biosynthesis I

1. L-Tryptophan:2-oxoglutarate aminotransferase, EC 2.6.1.1, 2.6.1.57, 2.6.1.27
   2-Oxoglutarate + L-Tryptophan <-> L-Glutamate + Indolepyruvate  (cytosol)
   Genes: sequence_2_1143315_1142176
2. 5-Hydroxy-L-tryptophan:2-oxoglutarate aminotransferase, EC 2.6.1.1, 2.6.1.57, 2.6.1.27
   2-Oxoglutarate + 5-Hydroxy-L-tryptophan <-> L-Glutamate + 5-Hydroxyindolepyruvate  (cytosol)
   Genes: sequence_2_1143315_1142176
Subsystem: PWY-8017-2

1. L-Phenylalanine:2-oxoglutarate aminotransferase, EC 2.6.1.1, 2.6.1.57, 2.6.1.27
   2-Oxoglutarate + L-Phenylalanine <-> L-Glutamate + Phenylpyruvate  (cytosol)
   Genes: sequence_2_1143315_1142176
Subsystem: L-homophenylalanine biosynthesis

1. Acetyl-CoA:carbon-dioxide ligase (ADP-forming), EC 6.4.1.2
   ATP + Acetyl-CoA + H2CO3 -> ADP + Phosphate + H+ + Malonyl-CoA  (cytosol)
   Genes: sequence_2_868575_869351 and sequence_2_869380_870165
Subsystem: jadomycin biosynthesis